One subsystem of GCF_001423465 (apachecolab/GEM-Generation-Pipeline), a genome-scale metabolic model of an organism or community that the file does not name: 39 reactions and 42 genes.
The model file names no subsystems; reactions are grouped by the subsystem or pathway that their identifiers have in BiGG, VMH, KEGG or MetaCyc, so a group may be only a fragment of its pathway.

- N2-Acetyl-L-ornithine + H2O → Acetate + Ornithine in the cytosol. Acetylornithine deacetylase (EC 3.5.1.14, 3.5.1.16), encoded by WP_049859651.1 or WP_049860629.1 or WP_056842652.1 or WP_056844703.1 or WP_056844985.1. Rhea 15941, 15942; KEGG R00669; MetaNetX MNXR95377.
- Carbamoyl phosphate + Ornithine ⇌ L-Citrulline + H+ + Phosphate in the cytosol. Ornithine carbamoyltransferase (EC 2.1.3.3), encoded by WP_056843315.1. Rhea 19513, 19514; KEGG R01398; MetaNetX MNXR102137.
- L-Aspartate + ATP + L-Citrulline → AMP + N(omega)-(L-Arginino)succinate + H+ + Diphosphate in the cytosol. Argininosuccinate synthase (EC 6.3.4.5), encoded by WP_049861116.1. Rhea 10932, 10933; KEGG R01954; MetaNetX MNXR138060.
- N(omega)-(L-Arginino)succinate ⇌ L-Arginine + Fumarate in the cytosol. Argininosuccinate lyase (EC 4.3.2.1), encoded by WP_056844765.1. Rhea 24020, 24021; KEGG R01086; MetaNetX MNXR138059.
- L-Arginine + H+ → Agmatine + CO2 in the cytosol. Arginine decarboxylase (EC 4.1.1.19), encoded by WP_056842919.1 or WP_056844333.1. Rhea 17641, 17642; KEGG R00566; MetaNetX MNXR95940.
- L-Arginine ⇌ D-Arginine in the cytosol. Arginine racemase, no gene assigned.
- L-Arginine + Succinyl-CoA → CoA + H+ + N2-Succinyl-L-arginine in the cytosol. Arginine succinyltransferase (EC 2.3.1.109), encoded by WP_049862157.1 and WP_056843778.1. Rhea 15185, 15186; KEGG R00832; MetaNetX MNXR96115.
- 2 H2O + 2 H+ + N2-Succinyl-L-arginine → CO2 + 2 Ammonium + N2-Succinyl-L-ornithine in the cytosol. Succinylarginine dihydrolase (EC 3.5.3.23), encoded by WP_056843776.1. Rhea 19533, 19534; KEGG R04189; MetaNetX MNXR104239.
- 2-Oxoglutarate + N2-Succinyl-L-ornithine → L-Glutamate + N2-Succinyl-L-glutamate 5-semialdehyde in the cytosol. Succinylornithine transaminase (EC 2.6.1.81), encoded by WP_049862159.1. Rhea 16953, 16954; KEGG R04217; MetaNetX MNXR104477.
- Acetyl-CoA + L-Glutamate → N-Acetyl-L-glutamate + CoA + H+ in the cytosol. N-acetylglutamate synthase (EC 2.3.1.1), encoded by WP_049860245.1. Rhea 24292, 24293; KEGG R00259; MetaNetX MNXR95259.
- N-Acetyl-L-glutamate + ATP → N-Acetyl-L-glutamyl 5-phosphate + ADP in the cytosol. Acetylglutamate kinase (EC 2.7.2.8), encoded by WP_049860364.1. Rhea 14629, 14630; KEGG R02649; MetaNetX MNXR95256.
- N-Acetyl-L-glutamate 5-semialdehyde + NADP+ + Phosphate ⇌ N-Acetyl-L-glutamyl 5-phosphate + H+ + NADPH in the cytosol. N-acetyl-g-glutamyl-phosphate reductase (EC 1.2.1.38), encoded by WP_056845330.1. Rhea 21588, 21589; KEGG R03443; MetaNetX MNXR95530.
- N2-Acetyl-L-ornithine + 2-Oxoglutarate ⇌ N-Acetyl-L-glutamate 5-semialdehyde + L-Glutamate in the cytosol. Acetylornithine transaminase (EC 2.6.1.11), encoded by WP_049862159.1 or WP_056843987.1 or WP_056844545.1 or WP_056844599.1. Rhea 18049, 18050; KEGG R02283; MetaNetX MNXR95388.
- N-Acetyl-L-glutamate 5-semialdehyde + H2O → Acetate + L-Glutamate 5-semialdehyde in the cytosol. N-acetylornithine deacetylase, encoded by WP_056842652.1 or WP_056844703.1 or WP_056844985.1. Rhea 30503, 30504; MetaNetX MNXR101860.
- ATP + L-Glutamate → ADP + L-Glutamate 5-phosphate in the cytosol. Glutamate 5-kinase (EC 2.7.2.11), encoded by WP_056844287.1. Rhea 14877, 14878; KEGG R00239; MetaNetX MNXR100277.
- L-Glutamate 5-phosphate + H+ + NADPH → L-Glutamate 5-semialdehyde + NADP+ + Phosphate in the cytosol. Glutamate-5-semialdehyde dehydrogenase (EC 1.2.1.41), no gene assigned. Rhea 19541, 19542; KEGG R03313; MetaNetX MNXR99896.
- 2-keto-4-methylthiobutyrate + L-Glutamate → 2-Oxoglutarate + L-Methionine in the cytosol. 2-keto-4-methylthiobutyrate transamination (EC 2.6.1.5, 2.6.1.57), encoded by WP_056843320.1. Rhea 25796, 25797; KEGG R07396; MetaNetX MNXR95923.
- 4-Aminobutanoate + 2-Oxoglutarate → L-Glutamate + Succinic semialdehyde in the cytosol. 4-aminobutyrate transaminase (EC 2.6.1.19), encoded by WP_043191825.1 or WP_056844545.1. Rhea 23352, 23353; KEGG R01648; MetaNetX MNXR95186.
- H2O + NAD+ + Succinic semialdehyde → 2 H+ + NADH + Succinate in the cytosol. Succinate-semialdehyde dehydrogenase (NAD) (EC 1.2.1.16, 1.2.1.24), encoded by WP_056842302.1 or WP_056844543.1 or WP_056844575.1. Rhea 13217, 13218; KEGG R00713; MetaNetX MNXR104540.
- H2O + NADP+ + Succinic semialdehyde → 2 H+ + NADPH + Succinate in the cytosol. Succinate-semialdehyde dehydrogenase (NADP) (EC 1.2.1.16, 1.2.1.79), encoded by WP_056842302.1 or WP_056844543.1 or WP_056844550.1 or WP_056844575.1. Rhea 13213, 13214; KEGG R00714; MetaNetX MNXR104541.
- 2-Oxoglutarate + Putrescine → 4-Aminobutanal + L-Glutamate in the cytosol. Putrescine Transaminase (EC 2.6.1.29, 2.6.1.82), encoded by WP_056844716.1. Rhea 23816, 23817; KEGG R01155; MetaNetX MNXR103337.
- 4-Aminobutanal + H2O + NAD+ → 4-Aminobutanoate + 2 H+ + NADH in the cytosol. Aminobutyraldehyde dehydrogenase (EC 1.2.1.-, 1.2.1.19, 1.2.1.3), encoded by WP_049860062.1 or WP_056844550.1 or WP_056844788.1. Rhea 19105, 19106; KEGG R02549; MetaNetX MNXR95191.
- H2O + NAD+ + N2-Succinyl-L-glutamate 5-semialdehyde → 2 H+ + NADH + N2-Succinyl-L-glutamate in the cytosol. Succinylglutamic semialdehyde dehydrogenase (EC 1.2.1.71), encoded by WP_056843777.1. Rhea 10812, 10813; KEGG R05049; MetaNetX MNXR104368.
- H2O + N2-Succinyl-L-glutamate → L-Glutamate + Succinate in the cytosol. Succinylglutamate desuccinylase (EC 3.5.1.96), encoded by WP_056843775.1. Rhea 15169, 15170; KEGG R00411; MetaNetX MNXR104362.
- H+ + Ornithine → CO2 + Putrescine in the cytosol. Ornithine Decarboxylase (EC 4.1.1.17), encoded by WP_049861179.1. Rhea 22964, 22965; KEGG R00670; MetaNetX MNXR102209.
- S-Adenosylmethioninamine + Putrescine → 5-Methylthioadenosine + H+ + Spermidine in the cytosol. Spermidine synthase (EC 2.5.1.16), encoded by WP_056844255.1. Rhea 12721, 12722; KEGG R01920; MetaNetX MNXR95860.
- 5-Methylthioadenosine + Phosphate → 5-Methylthio-5-deoxy-D-ribose 1-phosphate + Adenine in the cytosol. 5  methylthioadenosine phosphorylase (EC 2.4.2.28), no gene assigned. Rhea 11852, 11853; KEGG R01402; MetaNetX MNXR101745.
- 5-Methylthio-5-deoxy-D-ribose 1-phosphate ⇌ 5-Methylthio-5-deoxy-D-ribulose 1-phosphate in the cytosol. 5-methylthioribose-1-phosphate isomerase (EC 5.3.1.23), encoded by WP_056843198.1. Rhea 19989, 19990; KEGG R04420; MetaNetX MNXR101759.
- S-Adenosyl-L-methionine + H+ → S-Adenosylmethioninamine + CO2 in the cytosol. Adenosylmethionine decarboxylase (EC 4.1.1.50), no gene assigned. Rhea 15981, 15982; KEGG R00178; MetaNetX MNXR95455.
- H2O + L-Prolinylglycine → Glycine + L-Proline in the cytosol. Aminopeptidase (pro-gly), encoded by WP_049861829.1 or WP_056843144.1. Rhea 28799, 28800; MetaNetX MNXR95829.
- FAD + L-Proline → 1-Pyrroline-5-carboxylate + FADH2 + H+ in the cytosol. Proline dehydrogenase (EC 1.5.-.-, 1.5.99.8), encoded by WP_056844637.1. Rhea 26124, 26125; KEGG R10507; MetaNetX MNXR103187.
- 1-Pyrroline-5-carboxylate + 2 H2O + NAD+ → L-Glutamate + H+ + NADH in the cytosol. 1-pyrroline-5-carboxylate dehydrogenase (EC 1.2.1.88, 1.5.1.12), encoded by WP_056844637.1. Rhea 16417, 16418; KEGG R00707; MetaNetX MNXR102301.
- 1-Pyrroline-5-carboxylate + 2 H+ + NADPH → NADP+ + L-Proline in the cytosol. Pyrroline-5-carboxylate reductase (EC 1.5.1.2), encoded by WP_056844464.1. Rhea 14109, 14110; KEGG R01251; MetaNetX MNXR102302.
- L-Proline ⇌ D-Proline + H+ in the cytosol. PROR, encoded by WP_056842961.1.
- L-Arginine + H+ → Agmatine + CO2 in the periplasm. Arginine decarboxylase (EC 4.1.1.19), encoded by WP_056844333.1. Rhea 17641, 17642; KEGG R00566; MetaNetX MNXR95940.
- 2 ATP + L-Glutamine + H2O + Bicarbonate → 2 ADP + Carbamoyl phosphate + L-Glutamate + 2 H+ + Phosphate in the cytosol. Carbamoyl-phosphate synthase (glutamine-hydrolysing) (EC 6.3.5.5), encoded by WP_049858662.1 and WP_056845241.1. Rhea 18633, 18634; KEGG R00575; MetaNetX MNXR96485.
- 2-Oxoarginine + H+ → CO2 + 4-Guanidinobutanal in the cytosol. Oxoarginine decarboxylase (EC 4.1.1.75), no gene assigned. Rhea 11340, 11341; KEGG R03178; MetaNetX MNXR102132.
- 4-Guanidinobutanal + H2O + NAD+ → 4 Guanidinobutanoate + 2 H+ + NADH in the cytosol. 4 Guanidinobutanoate (EC 1.2.1.54), encoded by WP_056844788.1. Rhea 14381, 14382; KEGG R03177; MetaNetX MNXR100083.
- 4 Guanidinobutanoate + H2O → 4-Aminobutanoate + Urea in the cytosol. 4-Guanidinobutanoate amidinohydrolase (EC 3.5.3.7), no gene assigned. Rhea 19501, 19502; KEGG R01990; MetaNetX MNXR100467.

Subsystem: Arginine and proline metabolism